One subsystem of SRR9220358.asm1 (Gibbons-Lab/2021_microbiome_course_data), a genome-scale metabolic model of an organism or community that the file does not name: 3 reactions and 4 genes.
The model file names no subsystems; reactions are grouped by the subsystem or pathway that their identifiers have in BiGG, VMH, KEGG or MetaCyc, so a group may be only a fragment of its pathway.

- 3-Oxoadipate + Succinyl-CoA -> 3-Oxoadipyl-CoA + Succinate in the cytosol. 3-oxoadipate CoA-transferase (EC 2.8.3.6), encoded by k141_64_11 and k141_64_12.
- Benzoate + H+ + Nicotinamide adenine dinucleotide - reduced + O2 -> Cis-1,2-Dihydroxycyclohexa-3,5-diene-1-carboxylate + Nicotinamide adenine dinucleotide in the cytosol. Benzoate 1,2-dioxygenase (EC 1.14.12.10), encoded by k141_122_93.
- Cis-1,2-Dihydroxycyclohexa-3,5-diene-1-carboxylate + Nicotinamide adenine dinucleotide -> Catechol + CO2 + Nicotinamide adenine dinucleotide - reduced in the cytosol. 1,2-dihydrodihydroxybenzoate dehydrogenase (EC 1.3.1.25), encoded by k141_36_49.

Subsystem: Aromatic Compounds Degradation, B Ketoadipate pathway